W294_S159.asm1 (Gibbons-Lab/2023_cdiff_venturelli): Fatty Acid Degradation
Organism: an organism or community that the file does not name
7 reactions and 5 genes.
The model file names no subsystems; reactions are grouped by the subsystem or pathway that their identifiers have in BiGG, VMH, KEGG or MetaCyc, so a group may be only a fragment of its pathway.

reaction | equation | compartment | EC | gene rule | PMID
Acyl-CoA dehydrogenase (butanoyl-CoA) | Crotonoyl-CoA + H+ + NADH => Butanoyl-CoA + NAD+ | cytosol | 1.3.1.44, 1.3.1.9, 1.3.99.2 | W294_S159_k141_203_177 | -
Acyl-CoA dehydrogenase (hexanoyl-CoA) | H+ + Trans-Hex-2-enoyl-CoA + NADH <=> Hexanoyl-CoA (n-C6:0CoA) + NAD+ | cytosol | 1.3.1.44 | W294_S159_k141_203_177 | -
Acyl-CoA dehydrogenase (octanoyl-CoA) | NAD+ + Octanoyl-CoA (n-C8:0CoA) <=> H+ + NADH + Trans-Oct-2-enoyl-CoA | cytosol | 1.3.99.3 | W294_S159_k141_203_177 | -
Fatty acid  CoA ligase  tetradecanoate | ATP + CoA + Tetradecanoate (n-C14:0) => AMP + Diphosphate + Tetradecanoyl-CoA (n-C14:0CoA) | cytosol | - | W294_S159_k141_90_231 | -
Acyl-CoA dehydrogenase (tetradecanoyl-CoA) | NAD+ + Tetradecanoyl-CoA (n-C14:0CoA) <=> H+ + NADH + Trans-Tetradec-2-enoyl-CoA | cytosol | 1.3.99.3 | W294_S159_k141_203_177 | -
HBCH | (S)-3-Hydroxybutanoyl-CoA + 4 H+ => Crotonyl-CoA + H2O | cytosol | - | W294_S159_k141_146_22 or W294_S159_k141_203_174 | -
R hydroxy acyl CoA thioesterase  C40 | (R)-3-Hydroxybutyryl-CoA + H2O => (R)-3-Hydroxybutanoate + CoA + H+ | cytosol | - | W294_S159_k141_184_28 | -

Genes: W294_S159_k141_203_177, W294_S159_k141_90_231, W294_S159_k141_146_22, W294_S159_k141_203_174, W294_S159_k141_184_28